One subsystem of Path2Models BMID000000142106, a genome-scale metabolic model of Lawsonia intracellularis N343: 6 reactions and 6 genes.
The model assigns no subsystems; reactions are grouped by the KEGG pathway of their KEGG reaction, so a group may be only a fragment of its pathway. Arrows are two-way because the pipeline did not curate directions.

1. ATP:D-glucose 6-phosphotransferase, EC 2.7.1.1, 2.7.1.2
   H(+) + beta-D-glucose 6-phosphate(2-) + ADP <=> ATP + D-glucopyranose  (intracellular)
   Genes: LAW_RS05895

2. dTDP-6-deoxy-L-talose:NADP+ 4-oxidoreductase, EC 1.1.1.133, 1.1.1.134
   H(+) + dTDP-4-dehydro-6-deoxy-L-mannose(2-) + NADPH <=> NADP(+) + dTDP-6-deoxy-beta-L-mannose  (intracellular)
   Genes: rfbD

3. dTDP-4-dehydro-6-deoxy-D-glucose 3,5-epimerase, EC 5.1.3.13
   dTDP-4-dehydro-6-deoxy-L-mannose(2-) <=> dTDP-4-dehydro-6-deoxy-alpha-D-glucose  (intracellular)
   Genes: rfbC

4. dTDPglucose 4,6-hydro-lyase, EC 4.2.1.46
   H2O + dTDP-4-dehydro-6-deoxy-alpha-D-glucose <=> dTDP-alpha-D-glucose  (intracellular)
   Genes: rfbB

5. dTTP:alpha-D-glucose-1-phosphate thymidylyltransferase, EC 2.7.7.24, 2.7.7.33
   H(+) + diphosphate(3-) + dTDP-alpha-D-glucose <=> H(+) + dTTP(3-) + alpha-D-glucose 1-phosphate(2-)  (intracellular)
   Genes: rfbA

6. alpha-D-Glucose 1-phosphate 1,6-phosphomutase, EC 5.4.2.2, 5.4.2.5
   beta-D-glucose 6-phosphate(2-) <=> alpha-D-glucose 1-phosphate(2-)  (intracellular)
   Genes: LAW_RS03695

Genes: LAW_RS05895, rfbD, rfbC, rfbB, rfbA, LAW_RS03695

Subsystem: Streptomycin biosynthesis